AGORA2 Escherichia coli KTE228: genome-scale metabolic model of Escherichia coli KTE228 (version 2.01)
AGORA2 reconstructs the metabolism of human-associated microbes: drafts from KBase/ModelSEED refined with the DEMETER pipeline (Heinken et al. 2023, PMID 36658342).

The model has 3602 reactions, 3126 metabolites and 1412 genes. Metabolites by compartment: cytosol 2006, extracellular space 560, periplasm 560.

Subsystems (reactions, genes):
- Transport, periplasmatic: 1151, 0
- Exchange/demand reaction: 581, 116
- Glycerophospholipid metabolism: 204, 73
- Drug metabolism: 185, 4
- Fatty acid synthesis: 132, 14
- Nucleotide interconversion: 86, 73
- Arginine and proline metabolism: 46, 68
- Reactions with no subsystem: 41, 20
- Cell wall biosynthesis: 40, 40
- Glycolysis/gluconeogenesis: 36, 64
- Xenobiotics metabolism: 35, 43
- Pyruvate metabolism: 34, 67
- Phenylalanine metabolism: 33, 39
- Valine, leucine, and isoleucine metabolism: 32, 37
- Pentose phosphate pathway: 31, 46
- Pentose and glucuronate interconversions: 30, 50
- Methionine and cysteine metabolism: 30, 40
- Fructose and mannose metabolism: 30, 57
- Lipopolysaccharide biosynthesis: 30, 32
- Folate metabolism: 29, 34
- Ubiquinone and other terpenoid-quinone biosynthesis: 28, 19
- Citric acid cycle: 26, 40
- Starch and sucrose metabolism: 24, 32
- Flavonoid, isoflavonoid, and polyphenol metabolism: 23, 21
- Pyrimidine synthesis: 23, 21
- Glycine, serine, alanine, and threonine metabolism: 22, 39
- Glyoxylate and dicarboxylate metabolism: 21, 43
- Lysine metabolism: 21, 24
- Vitamin B12 metabolism: 21, 16
- Fatty acid oxidation: 20, 23
- NAD metabolism: 20, 28
- Terpenoid backbone biosynthesis: 20, 16
- Biotin metabolism: 19, 12
- Tryptophan metabolism: 18, 28
- Aminosugar metabolism: 18, 31
- Peptide metabolism: 18, 10
- Propanoate metabolism: 17, 33
- Purine catabolism: 17, 24
- Histidine metabolism: 17, 20
- Pyrimidine catabolism: 16, 20
- Miscellaneous: 16, 29
- Vitamin B2 metabolism: 16, 21
- Vitamin B6 metabolism: 15, 20
- Thiamine metabolism: 15, 22
- Galactose metabolism: 15, 22
- Sulfur metabolism: 14, 20
- CoA synthesis: 13, 11
- Purine synthesis: 13, 14
- Sphingolipid metabolism: 13, 8
- Alanine and aspartate metabolism: 13, 20
- Glutathione metabolism: 12, 23
- Glutamate metabolism: 12, 24
- Inositol phosphate metabolism: 11, 10
- Urea cycle: 9, 17
- Heme synthesis: 9, 11
- Ascorbate and aldarate metabolism: 8, 13
- Tyrosine metabolism: 8, 18
- Butanoate metabolism: 8, 9
- Beta-alanine metabolism: 8, 19
- N-glycan degradation: 8, 8
- Nitrogen metabolism: 7, 6
- Methane metabolism: 6, 7
- Bile acid metabolism: 6, 2
- Plant polysaccharide degradation: 6, 5
- Nucleotide sugar metabolism: 6, 18
- Others: 6, 8
- Cholesterol metabolism: 5, 4
- O-glycan degradation: 5, 2
- Unassigned: 5, 8
- Benzoate degradation: 4, 4
- Aminobenzoate degradation: 4, 6
- Nucleotide salvage pathway: 4, 6
- Phenylpropanoid biosynthesis: 4, 2
- Squalene and cholesterol synthesis: 4, 7
- Geraniol degradation: 4, 9
- Vitamin A metabolism: 4, 12
- Fluorobenzoate degradation: 3, 1
- Tetrahydrobiopterin metabolism: 3, 2
- Fatty acid biosynthesis: 3, 2
- Taurine and hypotaurine metabolism: 3, 7
- ROS detoxification: 3, 9
- Zeatin biosynthesis: 2, 2
- Toluene degradation: 2, 3
- Atrazine degradation: 2, 2
- Oxidative phosphorylation: 2, 3
- Steroid metabolism: 2, 4
- Biosynthesis of siderophore group nonribosomal peptides: 2, 3
- Polyketide sugar unit biosynthesis: 2, 2
- Primary amine metabolism: 2, 2
- Diterpenoid biosynthesis: 2, 1
- tRNA Charging: 2, 3
- Bile acid synthesis: 2, 10
- Histone phosphorylation: 2, 5
- Limonene and pinene degradation: 2, 3
- Naphthalene degradation: 2, 4
- CoA catabolism: 2, 3
- Isoquinoline alkaloid biosynthesis: 2, 2
- Selenoamino acid metabolism: 2, 4
- Carbon fixation pathways in prokaryotes: 1, 4
- Glycine, serine and threonine metabolism: 1, 1
- Transport, extracellular: 1, 0
- C5-branched dibasic acid metabolism: 1, 2
- Nicotine degradation: 1, 1
- Heparan sulfate degradation: 1, 1
- Glycosphingolipid metabolism: 1, 2
- Arachidonic acid metabolism: 1, 2
- D-Arginine and D-ornithine metabolism: 1, 2
- Cyanoamino acid metabolism: 1, 4
- Lipoate metabolism: 1, 2
- Carbon fixation in photosynthetic organisms: 1, 1